# Cardiolipin Biosynthesis CL(12:0/18:0/i-19:0/i-24:0) (SMP0191211)

Organism: Homo sapiens
Category: Metabolite Pathway / Metabolic

## Description
Cardiolipin (CL) is an important component of the inner mitochondrial membrane where it constitutes about 20% of the total lipid composition. It is essential for the optimal function of numerous enzymes that are involved in mitochondrial energy metabolism (Wikipedia). Cardiolipin biosynthesis occurs mainly in the mitochondria, but there also exists an alternative synthesis route for CDP-diacylglycerol that takes place in the endoplasmic reticulum. This second route may supplement this pathway. All membrane-localized enzymes are coloured dark green in the image. First, dihydroxyacetone phosphate (or glycerone phosphate) from glycolysis is used by the cytosolic enzyme glycerol-3-phosphate dehydrogenase [NAD(+)] to synthesize sn-glycerol 3-phosphate. Second, the mitochondrial outer membrane enzyme glycerol-3-phosphate acyltransferase esterifies an acyl-group to the sn-1 position of sn-glycerol 3-phosphate to form 1-acyl-sn-glycerol 3-phosphate (lysophosphatidic acid or LPA). Third, the enzyme 1-acyl-sn-glycerol-3-phosphate acyltransferase converts LPA into phosphatidic acid (PA or 1,2-diacyl-sn-glycerol 3-phosphate) by esterifying an acyl-group to the sn-2 position of the glycerol backbone. PA is then transferred to the inner mitochondrial membrane to continue cardiolipin synthesis. Fourth, magnesium-dependent phosphatidate cytidylyltransferase catalyzes the conversion of PA into CDP-diacylglycerol. Fifth, CDP-diacylglycerol--glycerol-3-phosphate 3-phosphatidyltransferase synthesizes phosphatidylglycerophosphate (PGP). Sixth, phosphatidylglycerophosphatase and protein-tyrosine phosphatase dephosphorylates PGP to form phosphatidylglycerol (PG). Last, cardiolipin synthase catalyzes the synthesis of cardiolipin by transferring a phosphatidyl group from a second CDP-diacylglycerol to PG. It requires a divalent metal cation cofactor.

## Reactions among these elements
1. Dihydroxyacetone phosphate + NADH => Glycerol 3-phosphate + NAD; catalyst: Glycerol-3-phosphate dehydrogenase [NAD(+)], cytoplasmic (GPD1)
2. Lauroyl-CoA + Glycerol 3-phosphate => Coenzyme A + LysoPA(12:0/0:0); catalyst: Glycerol-3-phosphate acyltransferase (GPAM), glycerol-3-phosphate acyltransferase

## Proteins
Glycerol-3-phosphate dehydrogenase [NAD(+)], cytoplasmic (GPD1, P21695); 1-Acyl-sn-glycerol-3-phosphate acyltransferase epsilon (AGPAT5, Q9NUQ2); Phosphatidate cytidylyltransferase 2 (CDS2, O95674); CDP-diacylglycerol--glycerol-3-phosphate 3-phosphatidyltransferase, mitochondrial (PGS1, Q32NB8); Phosphatidylglycerophosphatase and protein-tyrosine phosphatase 1 (PTPMT1, Q8WUK0); Cardiolipin synthase (CRLS1, Q9UJA2); Glycerol-3-phosphate acyltransferase

## Genes in the diagram
GPAM

## Metabolites
CDP-DG(12:0/18:0); CDP-DG(i-19:0/i-24:0); Coenzyme A; Cytidine monophosphate; Cytidine triphosphate; Dihydroxyacetone phosphate; Glycerol 3-phosphate; Hydrogen Ion; Lauroyl-CoA; LysoPA(12:0/0:0); NAD; NADH; PA(12:0/18:0); PG(16:0/16:0); PGP(12:0/18:0); Phosphate; Pyrophosphate; Stearoyl-CoA; Water

## References
PMID 16678169, PMID 21173190, PMID 22409430, PMID 16460752, PMID 24549054, PMID 7772607, PMID 14702039, PMID 17974005